ecMycoModel_max (Blanka-Izso/GECKO): Pentose phosphate pathway
Organism: Mycobacterium tuberculosis H37Rv
15 reactions and 9 genes.
The model file names no subsystems; reactions are grouped by the subsystem or pathway that their identifiers have in BiGG, VMH, KEGG or MetaCyc, so a group may be only a fragment of its pathway.

1. Glucose 6-phosphate dehydrogenase (G6PDH2r_EXP_1), EC 1.1.1.363, 1.1.1.49
   D-Glucose 6-phosphate + NADP+ + 0.00455095 prot_Rv1447c -> 6-phospho-D-glucono-1,5-lactone + H+ + NADPH  (cytosol)
   Genes: zwf2

2. 6-phosphogluconolactonase (PGL), EC 3.1.1.31
   6-phospho-D-glucono-1,5-lactone + H2O + 0.00212276 prot_Rv1445c -> 6-Phospho-D-gluconate + H+  (cytosol)
   Genes: devB

3. Phosphogluconate dehydrogenase (GND_EXP_1), EC 1.1.1.44, 1.1.1.351
   6-Phospho-D-gluconate + NADP+ + 0.0310744 prot_Rv1122 -> CO2 + NADPH + D-Ribulose 5-phosphate  (cytosol)
   Genes: gnd2

4. Ribulose 5-phosphate 3-epimerase (RPE), EC 5.1.3.1
   D-Ribulose 5-phosphate + 0.000930086 prot_Rv1408 -> D-Xylulose 5-phosphate  (cytosol)
   Genes: rpe

5. Ribulose 5-phosphate 3-epimerase (reversible) (RPE_REV), EC 5.1.3.1
   D-Xylulose 5-phosphate + 0.0050797 prot_Rv1408 -> D-Ribulose 5-phosphate  (cytosol)
   Genes: rpe

6. Ribose-5-phosphate isomerase (reversible) (RPI_REV), EC 5.3.1.6
   D-Ribulose 5-phosphate + 0.000121406 prot_Rv2465c -> Alpha-D-Ribose 5-phosphate  (cytosol)
   Genes: rpiB

7. Ribose-5-phosphate isomerase (RPI), EC 5.3.1.6
   Alpha-D-Ribose 5-phosphate + 0.0399931 prot_Rv2465c -> D-Ribulose 5-phosphate  (cytosol)
   Genes: rpiB

8. Transketolase (TKT1), EC 2.2.1.1
   Alpha-D-Ribose 5-phosphate + D-Xylulose 5-phosphate + 0.172384 prot_Rv1449c -> Glyceraldehyde 3-phosphate + Sedoheptulose 7-phosphate  (cytosol)
   Genes: tkt

9. Transaldolase (TALA), EC 2.2.1.2
   Glyceraldehyde 3-phosphate + Sedoheptulose 7-phosphate + 0.870085 prot_Rv1448c -> D-Erythrose 4-phosphate + D-Fructose 6-phosphate  (cytosol)
   Genes: tal

10. Transaldolase (reversible) (TALA_REV), EC 2.2.1.2
   D-Erythrose 4-phosphate + D-Fructose 6-phosphate + 0.493935 prot_Rv1448c -> Glyceraldehyde 3-phosphate + Sedoheptulose 7-phosphate  (cytosol)
   Genes: tal

11. Transketolase (reversible) (TKT1_REV), EC 2.2.1.1
   Glyceraldehyde 3-phosphate + Sedoheptulose 7-phosphate + 0.172384 prot_Rv1449c -> Alpha-D-Ribose 5-phosphate + D-Xylulose 5-phosphate  (cytosol)
   Genes: tkt

12. Transketolase (TKT2), EC 2.2.1.1
   D-Erythrose 4-phosphate + D-Xylulose 5-phosphate + 0.172384 prot_Rv1449c -> D-Fructose 6-phosphate + Glyceraldehyde 3-phosphate  (cytosol)
   Genes: tkt

13. Transketolase (reversible) (TKT2_REV), EC 2.2.1.1
   D-Fructose 6-phosphate + Glyceraldehyde 3-phosphate + 0.172384 prot_Rv1449c -> D-Erythrose 4-phosphate + D-Xylulose 5-phosphate  (cytosol)
   Genes: tkt

14. Phosphogluconate dehydrogenase (GND_EXP_2), EC 1.1.1.44, 1.1.1.351
   6-Phospho-D-gluconate + NADP+ + 0.0440564 prot_Rv1844c -> CO2 + NADPH + D-Ribulose 5-phosphate  (cytosol)
   Genes: gnd1

15. Glucose 6-phosphate dehydrogenase (G6PDH2r_EXP_2), EC 1.1.1.363, 1.1.1.49
   D-Glucose 6-phosphate + NADP+ + 0.00414063 prot_Rv1121 -> 6-phospho-D-glucono-1,5-lactone + H+ + NADPH  (cytosol)
   Genes: zwf1

Genes: zwf2, zwf1, gnd2, gnd1, devB, rpe, rpiB, tal, tkt